Pentose phosphate pathway in an organism or community that the file does not name
Subsystem of modelGb1_bin16 (Angione-Lab/XTREAM-WP2-metabolic-modelling), a genome-scale metabolic model of an organism or community that the file does not name. It holds 4 reactions and 2 genes.
The model file names no subsystems; reactions are grouped by the subsystem or pathway that their identifiers have in BiGG, VMH, KEGG or MetaCyc, so a group may be only a fragment of its pathway.

1. Ribulose 5-phosphate 3-epimerase, EC 5.1.3.1
   D-Ribulose 5-phosphate <-> D-Xylulose 5-phosphate  (cytosol)
   Genes: NODE_33792_length_3105_cov_15_699344

2. Transketolase, EC 2.2.1.1
   Alpha-D-Ribose 5-phosphate + D-Xylulose 5-phosphate <-> Glyceraldehyde 3-phosphate + Sedoheptulose 7-phosphate  (cytosol)
   Genes: NODE_1597_length_15883_cov_19_764973

3. Transaldolase, EC 2.2.1.2
   Glyceraldehyde 3-phosphate + Sedoheptulose 7-phosphate <-> D-Erythrose 4-phosphate + D-Fructose 6-phosphate  (cytosol)

4. Transketolase, EC 2.2.1.1
   D-Erythrose 4-phosphate + D-Xylulose 5-phosphate <-> D-Fructose 6-phosphate + Glyceraldehyde 3-phosphate  (cytosol)
   Genes: NODE_1597_length_15883_cov_19_764973